Pathway: Aminobenzoate degradation - Pseudoalteromonas maricaloris SCSIO 43202
KEGG pathway pfli00627
Organism: Pseudoalteromonas maricaloris SCSIO 43202 (Prokaryotes > Bacteria > other Gammaproteobacteria > Pseudoalteromonas)
The steps and any description are KEGG's general ones. This genome's genes are matched to them by orthology.
Class: Metabolism > Xenobiotics biodegradation and metabolism

## Reactions
* Phenol => 4-Hydroxybenzoate. 4-Hydroxybenzoate <=> Phenol + CO2 (R01238, EC 4.1.1.61). Catalysed by flavin prenyltransferase: CTT31_02910.
* Benzamide => Benzoate. Benzamide + H2O <=> Benzoate + Ammonia (R05590, EC 3.5.1.4). Catalysed by amidase: CTT31_11815.
